Calvin-Benson cycle in Prochlorococcus marinus subsp. pastoris str. CCMP1986
Subsystem of Prochlorococcus marinus subsp. pastoris str. CCMP1986 SEED model (ModelSEED/ProjectNotebooks), a genome-scale metabolic model of Prochlorococcus marinus subsp. pastoris str. CCMP1986. It holds 4 reactions and 5 genes.

1. ATP:D-ribulose-5-phosphate 1-phosphotransferase (rxn01111), EC 2.7.1.19
   ATP + D-Ribulose5-phosphate <=> ADP + D-Ribulose 1,5-bisphosphate  (cytosol)
   Genes: peg.782

2. D-Ribulose 1,5-bisphosphate carboxy-lyase (dimerizing) (rxn00018), EC 4.1.1.39
   H2O + CO2 + D-Ribulose 1,5-bisphosphate <=> 2 H+ + 2 3-Phosphoglycerate  (cytosol)
   Genes: peg.547 and peg.548

3. Sedoheptulose 1,7-bisphosphate 1-phosphohydrolase (rxn01345), EC 3.1.3.11
   H2O + Sedoheptulose 1,7-bisphosphate => Phosphate + H+ + Sedoheptulose7-phosphate  (cytosol)
   Genes: peg.764

4. Sedoheptulose 1,7-bisphosphate D-glyceraldehyde-3-phosphate-lyase (rxn01334), EC 4.1.2.13
   Sedoheptulose 1,7-bisphosphate <=> Glycerone-phosphate + D-Erythrose4-phosphate  (cytosol)
   Genes: peg.778